# Amino sugar and nucleotide sugar metabolism - Bartonella sp. CDC_skunk
KEGG pathway bars00520
Organism: Bartonella sp. CDC_skunk
Genes are placed on KEGG's reference pathway by orthology. The organism may not use every step.
Only part of this genome's gene assignments is listed here.
Class: Metabolism > Glycan biosynthesis and metabolism

[UDP-GlcNAc biosynthesis, prokaryotes, Fru-6P => UDP-GlcNAc (module M00909, complete in this genome)]
1) D-Fructose 6-phosphate => D-Glucosamine 6-phosphate. Reaction R00768.
2) D-Glucosamine 6-phosphate <=> alpha-D-Glucosamine 1-phosphate. Reaction R02060.
3) alpha-D-Glucosamine 1-phosphate => N-Acetyl-alpha-D-glucosamine 1-phosphate. Acetyl-CoA + alpha-D-Glucosamine 1-phosphate <=> CoA + N-Acetyl-alpha-D-glucosamine 1-phosphate (R05332, EC 2.3.1.157). Catalysed by bifunctional UDP-N-acetylglucosamine pyrophosphorylase / glucosamine-1-phosphate N-acetyltransferase: Bcsk_007980.
4) N-Acetyl-alpha-D-glucosamine 1-phosphate => UDP-N-acetyl-alpha-D-glucosamine. UTP + N-Acetyl-alpha-D-glucosamine 1-phosphate <=> Diphosphate + UDP-N-acetyl-alpha-D-glucosamine (R00416, EC 2.7.7.23). Catalysed by bifunctional UDP-N-acetylglucosamine pyrophosphorylase / glucosamine-1-phosphate N-acetyltransferase: Bcsk_007980.

[Modules complete in this genome]
  UDP-GlcNAc biosynthesis, prokaryotes, Fru-6P => UDP-GlcNAc (M00909)
  UDP-MurNAc biosynthesis, Fru-6P => UDP-MurNAc (M00995)
